output_orthofinder_from_IAI1 (PaulineGHG/aucomana): heme b biosynthesis V (aerobic)
Organism: an organism or community that the file does not name
3 reactions and 3 genes.

- protoheme + 2 H+ ⇌ protoporphyrin IX + Fe2+ in the cytosol. ferrochelatase, encoded by CP000802_1_0552.
- uroporphyrinogen-III + 4 H+ → coproporphyrinogen III + 4 CO2 in the cytosol. uroporphyrinogen decarboxylase, encoded by CP000802_1_4232.
- coproporphyrinogen III + 2 H+ + dioxygen → protoporphyrinogen IX + 2 CO2 + 2 H2O in the cytosol. coproporphyrinogen III oxidase, encoded by CP000802_1_2562.